Genome-scale model of Yarrowia lipolytica W29 (yhong075-sketch/iyali26_gem): Transport,
Organism: Yarrowia lipolytica
3 reactions.

- succinyl-CoA [mitochondria] <=> Succinyl-CoA [cytoplasm] + 5 H+_p+1 [cytoplasm]. Succinyl-CoA transport, no gene assigned.
- 3-methylbutanoyl-CoA [mitochondria] <=> 3-Methylbutanoyl-CoA [cytoplasm] + 4 H+_p+1 [cytoplasm]. 3-Methylbutanoyl-CoA transport, no gene assigned.
- 3-methylcrotonyl-CoA [mitochondria] <=> 3-Methylcrotonyl-CoA [cytoplasm]. 3-Methylcrotonyl-CoA transport, no gene assigned.